AGORA2 Klebsiella pneumoniae VAKPC254: Transport, periplasmatic (part 2 of 2)
Organism: Klebsiella pneumoniae VAKPC254
492 reactions.
Reactions are grouped by the subsystem they have in other AGORA2 strains.

246. Glycylproline diffusion extracellular to periplasm
   Glycylproline [extracellular] ⇌ Glycylproline [periplasm]

247. Glycyl-L-proline transport via ABC system, periplasmatic
   ATP [cytoplasm] + Glycylproline [periplasm] + H2O [cytoplasm] → ADP [cytoplasm] + Glycylproline [cytoplasm] + H+ [cytoplasm] + phosphate [cytoplasm]

248. Glycyl-L-tyrosine diffusion extracellular to periplasm
   Glycyl-L-tyrosine [extracellular] ⇌ Glycyl-L-tyrosine [periplasm]

249. Glycyl-L-tyrosine transport via ABC system, periplasmatic
   ATP [cytoplasm] + Glycyl-L-tyrosine [periplasm] + H2O [cytoplasm] → ADP [cytoplasm] + Glycyl-L-tyrosine [cytoplasm] + H+ [cytoplasm] + phosphate [cytoplasm]

250. Glycine diffusion extracellular to periplasm
   Glycine [extracellular] ⇌ Glycine [periplasm]

251. Glycine Reversible Transport via Proton Symport, periplasmatic
   Glycine [periplasm] + H+ [periplasm] ⇌ Glycine [cytoplasm] + H+ [cytoplasm]

252. Guanosine diffusion extracellular to periplasm
   Guanosine [extracellular] ⇌ Guanosine [periplasm]

253. Guanosine Transport in via Proton Symport Reversible, periplasmatic
   Guanosine [periplasm] + H+ [periplasm] ⇌ Guanosine [cytoplasm] + H+ [cytoplasm]

254. Water diffusion extracellular to periplasm
   H2O [extracellular] ⇌ H2O [periplasm]

255. H2O Transport via Diffusion, periplasmatic
   H2O [periplasm] ⇌ H2O [cytoplasm]

256. hydrogen transport, periplasmatic
   Hydrogen [cytoplasm] ⇌ Hydrogen [periplasm]

257. Hydrogen diffusion extracellular to periplasm
   Hydrogen [extracellular] ⇌ Hydrogen [periplasm]

258. Hexadecanoate (n-C16:0) diffusion extracellular to periplasm
   Hexadecanoate (n-C16:0) [extracellular] ⇌ Hexadecanoate (n-C16:0) [periplasm]

259. Hexadecanoate transport via proton symport, periplasmatic
   H+ [periplasm] + Hexadecanoate (n-C16:0) [periplasm] → H+ [cytoplasm] + Hexadecanoate (n-C16:0) [cytoplasm]

260. hexanesulfonate diffusion extracellular to periplasm
   hexanesulfonate [extracellular] ⇌ hexanesulfonate [periplasm]

261. hexanesulfonate transport via ABC system, periplasmatic
   ATP [cytoplasm] + H2O [cytoplasm] + hexanesulfonate [periplasm] → ADP [cytoplasm] + H+ [cytoplasm] + hexanesulfonate [cytoplasm] + phosphate [cytoplasm]

262. Mercury (Hg+2) ABC transporter, periplasmatic
   ATP [cytoplasm] + H2O [cytoplasm] + Hg2+ [cytoplasm] → ADP [cytoplasm] + H+ [cytoplasm] + Hg2+ [periplasm] + phosphate [cytoplasm]

263. Hg2+ diffusion extracellular to periplasm
   Hg2+ [extracellular] ⇌ Hg2+ [periplasm]

264. L-histidine diffusion extracellular to periplasm
   L-histidine [extracellular] ⇌ L-histidine [periplasm]

265. Transport of L-Histidine by Y+ Transporter, periplasmatic
   L-histidine [cytoplasm] ⇌ L-histidine [periplasm]

266. L-histidine transport via ABC system, periplasmatic, EC 3.6.3.21
   ATP [cytoplasm] + H2O [cytoplasm] + L-histidine [periplasm] → ADP [cytoplasm] + H+ [cytoplasm] + L-histidine [cytoplasm] + phosphate [cytoplasm]

267. L histidine transport in via proton symport, periplasmatic
   H+ [periplasm] + L-histidine [periplasm] → H+ [cytoplasm] + L-histidine [cytoplasm]

268. Hypoxanthine diffusion extracellular to periplasm
   Hypoxanthine [extracellular] ⇌ Hypoxanthine [periplasm]

269. Hypoxanthine transport irreversible, periplasmatic
   Hypoxanthine [periplasm] → Hypoxanthine [cytoplasm]

270. proton diffusion extracellular to periplasm
   H+ [extracellular] ⇌ H+ [periplasm]

271. L-isoleucine diffusion extracellular to periplasm
   L-isoleucine [extracellular] ⇌ L-isoleucine [periplasm]

272. L-isoleucine transport via ABC system, periplasmatic
   ATP [cytoplasm] + H2O [cytoplasm] + L-isoleucine [periplasm] → ADP [cytoplasm] + H+ [cytoplasm] + L-isoleucine [cytoplasm] + phosphate [cytoplasm]

273. L-isoleucine reversible transport via proton symport, periplasmatic
   H+ [periplasm] + L-isoleucine [periplasm] ⇌ H+ [cytoplasm] + L-isoleucine [cytoplasm]

274. Transport of L-Isoleucine  via Sodium Symport, periplasmatic
   L-isoleucine [periplasm] + Sodium [periplasm] → L-isoleucine [cytoplasm] + Sodium [cytoplasm]

275. myo-inositol diffusion extracellular to periplasm
   myo-inositol [extracellular] ⇌ myo-inositol [periplasm]

276. Transport of Inositol via Proton Symport, periplasmatic
   H+ [periplasm] + myo-inositol [periplasm] ⇌ H+ [cytoplasm] + myo-inositol [cytoplasm]

277. Inosine diffusion extracellular to periplasm
   Inosine [extracellular] ⇌ Inosine [periplasm]

278. Inosine Transport in via Proton Symport, Reversible, periplasmatic
   H+ [periplasm] + Inosine [periplasm] ⇌ H+ [cytoplasm] + Inosine [cytoplasm]

279. Isethionic acid diffusion extracellular to periplasm
   Isethionic acid [extracellular] ⇌ Isethionic acid [periplasm]

280. isethionate transport via ABC system, periplasmatic
   ATP [cytoplasm] + H2O [cytoplasm] + Isethionic acid [periplasm] → ADP [cytoplasm] + H+ [cytoplasm] + Isethionic acid [cytoplasm] + phosphate [cytoplasm]

281. Isoniazid diffusion extracellular to periplasm
   Isoniazid [extracellular] ⇌ Isoniazid [periplasm]

282. Isoniazid permease, periplasmatic
   Isoniazid [periplasm] ⇌ Isoniazid [cytoplasm]

283. Kestopentaose (4 fru, 1 glc inulin-type fructo-oligosaccharide) diffusion extracellular to periplasm
   Kestopentaose (4 fru, 1 glc inulin-type fructo-oligosaccharide) [extracellular] ⇌ Kestopentaose (4 fru, 1 glc inulin-type fructo-oligosaccharide) [periplasm]

284. Kestotetraose (3 fru, 1 glc inulin-type fructo-oligosaccharide) diffusion extracellular to periplasm
   Kestotetraose (3 fru, 1 glc inulin-type fructo-oligosaccharide) [extracellular] ⇌ Kestotetraose (3 fru, 1 glc inulin-type fructo-oligosaccharide) [periplasm]

285. Kestose (2 fru, 1 glc inulin-type fructo-oligosaccharide) diffusion extracellular to periplasm
   Kestose (2 fru, 1 glc inulin-type fructo-oligosaccharide) [extracellular] ⇌ Kestose (2 fru, 1 glc inulin-type fructo-oligosaccharide) [periplasm]

286. potassium diffusion extracellular to periplasm
   potassium [extracellular] ⇌ potassium [periplasm]

287. potassium transport via uniport reversible (facilitated diffusion), periplasmatic
   potassium [periplasm] ⇌ potassium [cytoplasm]

288. potassium proton antiporter irreversible, periplasmatic
   H+ [periplasm] + potassium [cytoplasm] → H+ [cytoplasm] + potassium [periplasm]

289. Lactulose diffusion extracellular to periplasm
   Lactulose [extracellular] ⇌ Lactulose [periplasm]

290. Lactulose transport via proton symport, periplasmatic
   H+ [periplasm] + Lactulose [periplasm] ⇌ H+ [cytoplasm] + Lactulose [cytoplasm]

291. D-lactate diffusion extracellular to periplasm
   D-lactate [extracellular] ⇌ D-lactate [periplasm]

292. D-Lactate Transport via Proton Symport, periplasmatic
   H+ [periplasm] + D-lactate [periplasm] ⇌ H+ [cytoplasm] + D-lactate [cytoplasm]

293. L-lactate diffusion extracellular to periplasm
   L-lactate [extracellular] ⇌ L-lactate [periplasm]

294. L-Lactate Reversible Transport via Proton Symport, periplasmatic
   H+ [periplasm] + L-lactate [periplasm] ⇌ H+ [cytoplasm] + L-lactate [cytoplasm]

295. Lactose diffusion extracellular to periplasm
   Lactose [extracellular] ⇌ Lactose [periplasm]

296. lactose transport via ABC system (import), periplasmatic
   ATP [cytoplasm] + H2O [cytoplasm] + Lactose [periplasm] → ADP [cytoplasm] + H+ [cytoplasm] + Lactose [cytoplasm] + phosphate [cytoplasm]

297. Lactose transport via proton symport, periplasmatic
   H+ [periplasm] + Lactose [periplasm] ⇌ H+ [cytoplasm] + Lactose [cytoplasm]

298. L-cysteate(1-) diffusion extracellular to periplasm
   L-cysteate(1-) [extracellular] ⇌ L-cysteate(1-) [periplasm]

299. L-cysteate transport via ABC system, periplasmatic
   L-cysteate(1-) [periplasm] + ATP [cytoplasm] + H2O [cytoplasm] → L-cysteate(1-) [cytoplasm] + ADP [cytoplasm] + H+ [cytoplasm] + phosphate [cytoplasm]

300. L-leucine diffusion extracellular to periplasm
   L-leucine [extracellular] ⇌ L-leucine [periplasm]

301. L-leucine transport via ABC system, periplasmatic
   ATP [cytoplasm] + H2O [cytoplasm] + L-leucine [periplasm] → ADP [cytoplasm] + H+ [cytoplasm] + L-leucine [cytoplasm] + phosphate [cytoplasm]

302. L-leucine reversible transport via proton symport, periplasmatic
   H+ [periplasm] + L-leucine [periplasm] ⇌ H+ [cytoplasm] + L-leucine [cytoplasm]

303. Transport of L-Leucine via Sodium Symport, periplasmatic
   L-leucine [periplasm] + Sodium [periplasm] → L-leucine [cytoplasm] + Sodium [cytoplasm]

304. Glycodeoxycholic Acid diffusion extracellular to periplasm
   Glycodeoxycholic Acid [extracellular] ⇌ Glycodeoxycholic Acid [periplasm]

305. Maltohexaose diffusion extracellular to periplasm
   Maltohexaose [extracellular] ⇌ Maltohexaose [periplasm]

306. maltohexaose transport via ABC system, periplasmatic
   ATP [cytoplasm] + H2O [cytoplasm] + Maltohexaose [periplasm] → ADP [cytoplasm] + H+ [cytoplasm] + Maltohexaose [cytoplasm] + phosphate [cytoplasm]

307. maltotriose diffusion extracellular to periplasm
   maltotriose [extracellular] ⇌ maltotriose [periplasm]

308. Maltotriose transport via ABC system, periplasmatic, EC 3.6.3
   ATP [cytoplasm] + H2O [cytoplasm] + maltotriose [periplasm] → ADP [cytoplasm] + H+ [cytoplasm] + maltotriose [cytoplasm] + phosphate [cytoplasm]

309. Maltose diffusion extracellular to periplasm
   Maltose [extracellular] ⇌ Maltose [periplasm]

310. maltose transport via ABC system, periplasmatic, EC 3.6.3.19
   ATP [cytoplasm] + H2O [cytoplasm] + Maltose [periplasm] → ADP [cytoplasm] + H+ [cytoplasm] + Maltose [cytoplasm] + phosphate [cytoplasm]

311. maltose transport via PEP:Pyr PTS, periplasmatic
   Maltose [periplasm] + Phosphoenolpyruvate [cytoplasm] → Maltose 6-phosphate [cytoplasm] + Pyruvate [cytoplasm]

312. (S)-malate(2-) diffusion extracellular to periplasm
   L-malate [extracellular] ⇌ L-malate [periplasm]

313. na1[c]/malate symporter, periplasmatic
   L-malate [periplasm] + Sodium [periplasm] ⇌ L-malate [cytoplasm] + Sodium [cytoplasm]

314. L-malate reversible transport via proton symport, periplasmatic
   H+ [periplasm] + L-malate [periplasm] ⇌ H+ [cytoplasm] + L-malate [cytoplasm]

315. Malate transport via proton symport (2 H), periplasmatic
   2 H+ [periplasm] + L-malate [periplasm] → 2 H+ [cytoplasm] + L-malate [cytoplasm]

316. D-Mannose 6-phosphate diffusion extracellular to periplasm
   D-Mannose 6-phosphate [extracellular] ⇌ D-Mannose 6-phosphate [periplasm]

317. Mannose-6-phosphate transport via phosphate antiport, periplasmatic
   D-Mannose 6-phosphate [periplasm] + 2 phosphate [cytoplasm] → D-Mannose 6-phosphate [cytoplasm] + 2 phosphate [periplasm]

318. mannotriose (beta-1,4) diffusion extracellular to periplasm
   mannotriose (beta-1,4) [extracellular] ⇌ mannotriose (beta-1,4) [periplasm]

319. mannotriose transport via ABC transporter, periplasmatic
   ATP [cytoplasm] + H2O [cytoplasm] + mannotriose (beta-1,4) [periplasm] → ADP [cytoplasm] + H+ [cytoplasm] + mannotriose (beta-1,4) [cytoplasm] + phosphate [cytoplasm]

320. D-Mannose diffusion extracellular to periplasm
   D-Mannose [extracellular] ⇌ D-Mannose [periplasm]

321. mannose transport via ABC transporter, periplasmatic
   ATP [cytoplasm] + H2O [cytoplasm] + D-Mannose [periplasm] → ADP [cytoplasm] + H+ [cytoplasm] + D-Mannose [cytoplasm] + phosphate [cytoplasm]

322. D-mannose transport via PEP:Pyr PTS, periplasmatic
   D-Mannose [periplasm] + Phosphoenolpyruvate [cytoplasm] → D-Mannose 6-phosphate [cytoplasm] + Pyruvate [cytoplasm]

323. Melibiose diffusion extracellular to periplasm
   Melibiose [extracellular] ⇌ Melibiose [periplasm]

324. melibiose transport via ABC system (import), periplasmatic
   ATP [cytoplasm] + H2O [cytoplasm] + Melibiose [periplasm] → ADP [cytoplasm] + H+ [cytoplasm] + Melibiose [cytoplasm] + phosphate [cytoplasm]

325. Melibiose transport in via symport, reversible, periplasmatic
   H+ [periplasm] + Melibiose [periplasm] ⇌ H+ [cytoplasm] + Melibiose [cytoplasm]

326. methanol diffusion extracellular to periplasm
   methanol [extracellular] ⇌ methanol [periplasm]

327. Methanol Diffusion, periplasmatic
   methanol [periplasm] ⇌ methanol [cytoplasm]

328. L-methionyl-L-alanine diffusion extracellular to periplasm
   L-methionyl-L-alanine [extracellular] ⇌ L-methionyl-L-alanine [periplasm]

329. L-methionyl-L-alanine transport via ABC system, periplasmatic
   ATP [cytoplasm] + H2O [cytoplasm] + L-methionyl-L-alanine [periplasm] → ADP [cytoplasm] + H+ [cytoplasm] + L-methionyl-L-alanine [cytoplasm] + phosphate [cytoplasm]

330. L-methionine-R-sulfoxide diffusion extracellular to periplasm
   L-methionine-R-sulfoxide [extracellular] ⇌ L-methionine-R-sulfoxide [periplasm]

331. L-methionine R-oxide transport via ABC system, periplasmatic
   ATP [cytoplasm] + H2O [cytoplasm] + L-methionine-R-sulfoxide [periplasm] → ADP [cytoplasm] + H+ [cytoplasm] + L-methionine-R-sulfoxide [cytoplasm] + phosphate [cytoplasm]

332. L-Methionine Sulfoxide diffusion extracellular to periplasm
   L-Methionine Sulfoxide [extracellular] ⇌ L-Methionine Sulfoxide [periplasm]

333. L-methionine S-oxide transport via ABC system, periplasmatic
   ATP [cytoplasm] + H2O [cytoplasm] + L-Methionine Sulfoxide [periplasm] → ADP [cytoplasm] + H+ [cytoplasm] + L-Methionine Sulfoxide [cytoplasm] + phosphate [cytoplasm]

334. D-Methionine diffusion extracellular to periplasm
   D-Methionine [extracellular] ⇌ D-Methionine [periplasm]

335. D-methionine transport via ABC system, periplasmatic
   ATP [cytoplasm] + H2O [cytoplasm] + D-Methionine [periplasm] → ADP [cytoplasm] + H+ [cytoplasm] + D-Methionine [cytoplasm] + phosphate [cytoplasm]

336. L-methionine diffusion extracellular to periplasm
   L-methionine [extracellular] ⇌ L-methionine [periplasm]

337. L-methionine transport via ABC system, periplasmatic
   ATP [cytoplasm] + H2O [cytoplasm] + L-methionine [periplasm] → ADP [cytoplasm] + H+ [cytoplasm] + L-methionine [cytoplasm] + phosphate [cytoplasm]

338. magnesium diffusion extracellular to periplasm
   magnesium [extracellular] ⇌ magnesium [periplasm]

339. magnesium transport via ABC system, periplasmatic
   ATP [cytoplasm] + H2O [cytoplasm] + magnesium [periplasm] → ADP [cytoplasm] + H+ [cytoplasm] + magnesium [cytoplasm] + phosphate [cytoplasm]

340. magnesium transport in/out via permease (no H+), periplasmatic
   magnesium [cytoplasm] ⇌ magnesium [periplasm]

341. Menaquinone Secretion/ Uptake (Menaquinone 8), periplasmatic
   Menaquinone 8 [cytoplasm] ⇌ Menaquinone 8 [periplasm]

342. Menaquinone 8 diffusion extracellular to periplasm
   Menaquinone 8 [extracellular] ⇌ Menaquinone 8 [periplasm]

343. Facilitated Diffusion via Aquaporin into Extracellular Space, periplasmatic
   methylammonium [cytoplasm] ⇌ methylammonium [periplasm]

344. methylammonium diffusion extracellular to periplasm
   methylammonium [extracellular] ⇌ methylammonium [periplasm]

345. Mn2+ diffusion extracellular to periplasm
   Mn2+ [extracellular] ⇌ Mn2+ [periplasm]

346. manganese transport via ABC system, periplasmatic
   ATP [cytoplasm] + H2O [cytoplasm] + Mn2+ [periplasm] → ADP [cytoplasm] + H+ [cytoplasm] + Mn2+ [cytoplasm] + phosphate [cytoplasm]

347. manganese transport in via proton symport, periplasmatic
   H+ [periplasm] + Mn2+ [periplasm] → H+ [cytoplasm] + Mn2+ [cytoplasm]

348. D-Mannitol diffusion extracellular to periplasm
   D-Mannitol [extracellular] ⇌ D-Mannitol [periplasm]

349. mannitol transport via PEP:Pyr PTS, periplasmatic
   D-Mannitol [periplasm] + Phosphoenolpyruvate [cytoplasm] → D-Mannitol 1-phosphate [cytoplasm] + Pyruvate [cytoplasm]

350. 3-(n-Morpholino)Propanesulfonic Acid diffusion extracellular to periplasm
   3-(n-Morpholino)Propanesulfonic Acid [extracellular] ⇌ 3-(n-Morpholino)Propanesulfonic Acid [periplasm]

351. MOPS transport via ABC system, periplasmatic
   ATP [cytoplasm] + H2O [cytoplasm] + 3-(n-Morpholino)Propanesulfonic Acid [periplasm] → ADP [cytoplasm] + H+ [cytoplasm] + 3-(n-Morpholino)Propanesulfonic Acid [cytoplasm] + phosphate [cytoplasm]

352. methanesulfonate diffusion extracellular to periplasm
   methanesulfonate [extracellular] ⇌ methanesulfonate [periplasm]

353. methanesulfonate transport via ABC system (periplasm), periplasmatic
   ATP [cytoplasm] + H2O [cytoplasm] + methanesulfonate [periplasm] → ADP [cytoplasm] + H+ [cytoplasm] + methanesulfonate [cytoplasm] + phosphate [cytoplasm]

354. Sodium diffusion extracellular to periplasm
   Sodium [extracellular] ⇌ Sodium [periplasm]

355. Nicotinic acid transport by proton symport reversible, periplasmatic
   H+ [cytoplasm] + Nicotinate [cytoplasm] ⇌ H+ [periplasm] + Nicotinate [periplasm]

356. Nicotinate diffusion extracellular to periplasm
   Nicotinate [extracellular] ⇌ Nicotinate [periplasm]

357. sodium transport out via proton antiport, periplasmatic
   H+ [periplasm] + Sodium [cytoplasm] → H+ [cytoplasm] + Sodium [periplasm]

358. Nicotinamide transport by proton symport reversible, periplasmatic
   H+ [cytoplasm] + Nicotinamide [cytoplasm] ⇌ H+ [periplasm] + Nicotinamide [periplasm]

359. Nicotinamide diffusion extracellular to periplasm
   Nicotinamide [extracellular] ⇌ Nicotinamide [periplasm]

360. Nitrosochloramphenicol diffusion extracellular to periplasm
   Nitrosochloramphenicol [extracellular] ⇌ Nitrosochloramphenicol [periplasm]

361. Transport of Ammonium ion, periplasmatic
   Ammonium [periplasm] ⇌ Ammonium [cytoplasm]

362. Ammonium diffusion extracellular to periplasm
   Ammonium [extracellular] ⇌ Ammonium [periplasm]

363. nickel diffusion extracellular to periplasm
   nickel [extracellular] ⇌ nickel [periplasm]

364. nickel transport via ABC system, periplasmatic
   ATP [cytoplasm] + H2O [cytoplasm] + nickel [periplasm] → ADP [cytoplasm] + H+ [cytoplasm] + nickel [cytoplasm] + phosphate [cytoplasm]

365. NMN diffusion extracellular to periplasm
   NMN [extracellular] ⇌ NMN [periplasm]

366. NMN permease, periplasmatic
   NMN [periplasm] → NMN [cytoplasm]

367. Nitrite diffusion extracellular to periplasm
   Nitrite [extracellular] ⇌ Nitrite [periplasm]

368. nitrite transport in via proton symport, reversible, periplasmatic
   H+ [periplasm] + Nitrite [periplasm] ⇌ H+ [cytoplasm] + Nitrite [cytoplasm]

369. nitrate transport in via nitrite antiport, periplasmatic
   Nitrite [cytoplasm] + Nitrate [periplasm] → Nitrite [periplasm] + Nitrate [cytoplasm]

370. Nitrate diffusion extracellular to periplasm
   Nitrate [extracellular] ⇌ Nitrate [periplasm]

371. nitrate transport via ABC system, periplasmatic, EC 3.6.3.26
   ATP [cytoplasm] + H2O [cytoplasm] + Nitrate [periplasm] → ADP [cytoplasm] + H+ [cytoplasm] + Nitrate [cytoplasm] + phosphate [cytoplasm]

372. nitrate transport in via proton symport, periplasmatic
   H+ [periplasm] + Nitrate [periplasm] → H+ [cytoplasm] + Nitrate [cytoplasm]

373. Nitrazepam, Benzalin, Neozepam diffusion extracellular to periplasm
   Nitrazepam, Benzalin, Neozepam [extracellular] ⇌ Nitrazepam, Benzalin, Neozepam [periplasm]

374. O2 transport in via diffusion, periplasmatic
   O2 [periplasm] → O2 [cytoplasm]

375. O2 diffusion extracellular to periplasm
   O2 [extracellular] ⇌ O2 [periplasm]

376. octadecanoate (n-C18:0) diffusion extracellular to periplasm
   octadecanoate (n-C18:0) [extracellular] ⇌ octadecanoate (n-C18:0) [periplasm]

377. Octadecanoate transport via proton symport, periplasmatic
   H+ [periplasm] + octadecanoate (n-C18:0) [periplasm] → H+ [cytoplasm] + octadecanoate (n-C18:0) [cytoplasm]

378. Oxalate secretion by diffusion, periplasmatic
   oxalate(2-) [cytoplasm] → oxalate(2-) [periplasm]

379. oxalate(2-) diffusion extracellular to periplasm
   oxalate(2-) [extracellular] ⇌ oxalate(2-) [periplasm]

380. Lead diffusion extracellular to periplasm
   Lead [extracellular] ⇌ Lead [periplasm]

381. Lead (Pb+2) ABC transporter, periplasmatic
   ATP [cytoplasm] + H2O [cytoplasm] + Lead [cytoplasm] → ADP [cytoplasm] + H+ [cytoplasm] + Lead [periplasm] + phosphate [cytoplasm]

382. p-Cresol diffusion extracellular to periplasm
   p-Cresol [extracellular] ⇌ p-Cresol [periplasm]

383. p-cresol transport via proton symport, periplasmatic
   H+ [periplasm] + p-Cresol [periplasm] ⇌ H+ [cytoplasm] + p-Cresol [cytoplasm]

384. Protoheme diffusion extracellular to periplasm
   Protoheme [extracellular] ⇌ Protoheme [periplasm]

385. Heme transport via ABC system, periplasmatic
   ATP [cytoplasm] + H2O [cytoplasm] + Protoheme [periplasm] → ADP [cytoplasm] + H+ [cytoplasm] + Protoheme [cytoplasm] + phosphate [cytoplasm]

386. L-phenylalanine diffusion extracellular to periplasm
   L-phenylalanine [extracellular] ⇌ L-phenylalanine [periplasm]

387. L-phenylalanine transport via proton symport, periplasmatic
   H+ [periplasm] + L-phenylalanine [periplasm] → H+ [cytoplasm] + L-phenylalanine [cytoplasm]

388. Transport of L-Phenylalanine  via Diffusion, periplasmatic
   L-phenylalanine [periplasm] ⇌ L-phenylalanine [cytoplasm]

389. Pimelate diffusion extracellular to periplasm
   Pimelate [extracellular] ⇌ Pimelate [periplasm]

390. pimelate transport via diffusion, reversible, periplasmatic
   Pimelate [periplasm] ⇌ Pimelate [cytoplasm]

391. phosphate transport via ABC system, periplasmatic
   ATP [cytoplasm] + H2O [cytoplasm] + phosphate [periplasm] → ADP [cytoplasm] + H+ [cytoplasm] + 2 phosphate [cytoplasm]

392. PIt6b irreversible, periplasmatic
   H+ [periplasm] + phosphate [periplasm] → H+ [cytoplasm] + phosphate [cytoplasm]

393. PIt7ir, periplasmatic
   3 Sodium [periplasm] + phosphate [periplasm] → 3 Sodium [cytoplasm] + phosphate [cytoplasm]

394. hydrogenphosphate diffusion extracellular to periplasm
   phosphate [extracellular] ⇌ phosphate [periplasm]

395. (R)-Pantothenate diffusion extracellular to periplasm
   (R)-Pantothenate [extracellular] ⇌ (R)-Pantothenate [periplasm]

396. Pantothenate sodium symporter, periplasmatic
   Sodium [periplasm] + (R)-Pantothenate [periplasm] → Sodium [cytoplasm] + (R)-Pantothenate [cytoplasm]

397. Diphosphate exporter, periplasmatic
   Diphosphate [cytoplasm] → Diphosphate [periplasm]

398. Diphosphate diffusion extracellular to periplasm
   Diphosphate [extracellular] ⇌ Diphosphate [periplasm]

399. Phenylpropanoate diffusion extracellular to periplasm
   Phenylpropanoate [extracellular] ⇌ Phenylpropanoate [periplasm]

400. 3-phenylpropionate transport via proton symport, reversible, periplasmatic
   H+ [periplasm] + Phenylpropanoate [periplasm] ⇌ H+ [cytoplasm] + Phenylpropanoate [cytoplasm]

401. L-proline diffusion extracellular to periplasm
   L-proline [extracellular] ⇌ L-proline [periplasm]

402. Transport of Proline via Pat4, periplasmatic
   L-proline [periplasm] ⇌ L-proline [cytoplasm]

403. L-proline transport via ABC system, periplasmatic
   ATP [cytoplasm] + H2O [cytoplasm] + L-proline [periplasm] → ADP [cytoplasm] + H+ [cytoplasm] + phosphate [cytoplasm] + L-proline [cytoplasm]

404. L proline transport in via proton symport, periplasmatic
   H+ [periplasm] + L-proline [periplasm] → H+ [cytoplasm] + L-proline [cytoplasm]

405. Na+/Proline-L Symporter, periplasmatic
   Sodium [periplasm] + L-proline [periplasm] → Sodium [cytoplasm] + L-proline [cytoplasm]

406. Putrescine diffusion extracellular to periplasm
   Putrescine [extracellular] ⇌ Putrescine [periplasm]

407. Putrescine-ABC transport, periplasmatic, EC 3.6.3.31
   ATP [cytoplasm] + H2O [cytoplasm] + Putrescine [periplasm] → ADP [cytoplasm] + H+ [cytoplasm] + phosphate [cytoplasm] + Putrescine [cytoplasm]

408. R406 diffusion extracellular to periplasm
   R406 [extracellular] ⇌ R406 [periplasm]

409. R788 (Fostamatinib) diffusion extracellular to periplasm
   R788 (Fostamatinib) [extracellular] ⇌ R788 (Fostamatinib) [periplasm]

410. Raffinose diffusion extracellular to periplasm
   Raffinose [extracellular] ⇌ Raffinose [periplasm]

411. raffinose transport via ABC system (import), periplasmatic
   ATP [cytoplasm] + H2O [cytoplasm] + Raffinose [periplasm] → ADP [cytoplasm] + H+ [cytoplasm] + phosphate [cytoplasm] + Raffinose [cytoplasm]

412. Riboflavin diffusion extracellular to periplasm
   Riboflavin [extracellular] ⇌ Riboflavin [periplasm]

413. riboflavin transport in via proton symport reversible, periplasmatic
   H+ [periplasm] + Riboflavin [periplasm] ⇌ H+ [cytoplasm] + Riboflavin [cytoplasm]

414. D-ribose diffusion extracellular to periplasm
   D-ribose [extracellular] ⇌ D-ribose [periplasm]

415. D-ribose transport via ABC system, periplasmatic, EC 3.6.3.17
   ATP [cytoplasm] + H2O [cytoplasm] + D-ribose [periplasm] → ADP [cytoplasm] + H+ [cytoplasm] + phosphate [cytoplasm] + D-ribose [cytoplasm]

416. D-ribose transport out via ABC system, periplasmatic
   ATP [cytoplasm] + H2O [cytoplasm] + D-ribose [cytoplasm] → ADP [cytoplasm] + H+ [cytoplasm] + phosphate [cytoplasm] + D-ribose [periplasm]

417. L-Rhamnose diffusion extracellular to periplasm
   L-Rhamnose [extracellular] ⇌ L-Rhamnose [periplasm]

418. L-rhamnose transport via proton symport, periplasmatic
   H+ [periplasm] + L-Rhamnose [periplasm] ⇌ H+ [cytoplasm] + L-Rhamnose [cytoplasm]

419. Salicin diffusion extracellular to periplasm
   Salicin [extracellular] ⇌ Salicin [periplasm]

420. salicin transport via PEP:Pyr PTS, periplasmatic
   Phosphoenolpyruvate [cytoplasm] + Salicin [periplasm] → Pyruvate [cytoplasm] + Salicin 6-phosphate [cytoplasm]

421. D-glucitol diffusion extracellular to periplasm
   D-glucitol [extracellular] ⇌ D-glucitol [periplasm]

422. D sorbitol transport via PEPPyr PTS, periplasmatic
   Phosphoenolpyruvate [cytoplasm] + D-glucitol [periplasm] → Pyruvate [cytoplasm] + D-Sorbitol 6-phosphate [cytoplasm]

423. D-serine diffusion extracellular to periplasm
   D-serine [extracellular] ⇌ D-serine [periplasm]

424. d_Serine transport via proton symport, periplasmatic
   H+ [periplasm] + D-serine [periplasm] ⇌ H+ [cytoplasm] + D-serine [cytoplasm]

425. L-serine diffusion extracellular to periplasm
   L-serine [extracellular] ⇌ L-serine [periplasm]

426. Major Facilitator (Mfs) Tcdb:2.A.18.8.1, periplasmatic
   H+ [periplasm] + L-serine [periplasm] → H+ [cytoplasm] + L-serine [cytoplasm]

427. Major Facilitator (Mfs) Tcdb:2.A.1.44.1, periplasmatic
   L-serine [periplasm] ⇌ L-serine [cytoplasm]

428. Siroheme diffusion extracellular to periplasm
   Siroheme [extracellular] ⇌ Siroheme [periplasm]

429. Siroheme transport via ABC system, periplasmatic
   ATP [cytoplasm] + H2O [cytoplasm] + Siroheme [periplasm] → ADP [cytoplasm] + H+ [cytoplasm] + phosphate [cytoplasm] + Siroheme [cytoplasm]

430. sulfate diffusion extracellular to periplasm
   sulfate [extracellular] ⇌ sulfate [periplasm]

431. sulfate transport in via proton symport, periplasmatic
   H+ [periplasm] + sulfate [periplasm] ⇌ H+ [cytoplasm] + sulfate [cytoplasm]

432. sulfate transport via ABC system, periplasmatic, EC 3.6.3.25
   ATP [cytoplasm] + H2O [cytoplasm] + sulfate [periplasm] → ADP [cytoplasm] + H+ [cytoplasm] + phosphate [cytoplasm] + sulfate [cytoplasm]

433. Spermidine diffusion extracellular to periplasm
   Spermidine [extracellular] ⇌ Spermidine [periplasm]

434. spermidine transport via ABC system, periplasmatic, EC 3.6.3.31
   ATP [cytoplasm] + H2O [cytoplasm] + Spermidine [periplasm] → ADP [cytoplasm] + H+ [cytoplasm] + phosphate [cytoplasm] + Spermidine [cytoplasm]

435. L-Sorbose diffusion extracellular to periplasm
   L-Sorbose [extracellular] ⇌ L-Sorbose [periplasm]

436. L-sorbose transport via ABC system, periplasmatic
   ATP [cytoplasm] + H2O [cytoplasm] + L-Sorbose [periplasm] → ADP [cytoplasm] + H+ [cytoplasm] + phosphate [cytoplasm] + L-Sorbose [cytoplasm]

437. Stachyose diffusion extracellular to periplasm
   Stachyose [extracellular] ⇌ Stachyose [periplasm]

438. stachyose transport via ABC system (import), periplasmatic
   ATP [cytoplasm] + H2O [cytoplasm] + Stachyose [periplasm] → ADP [cytoplasm] + H+ [cytoplasm] + phosphate [cytoplasm] + Stachyose [cytoplasm]

439. Succinate diffusion extracellular to periplasm
   Succinate [extracellular] ⇌ Succinate [periplasm]

440. succinate transport via proton symport (2 H), periplasmatic
   2 H+ [periplasm] + Succinate [periplasm] → 2 H+ [cytoplasm] + Succinate [cytoplasm]

441. Succinate transport via diffusion, periplasmatic
   Succinate [cytoplasm] ⇌ Succinate [periplasm]

442. Succintate transport via proton symport (3 H), periplasmatic
   3 H+ [periplasm] + Succinate [periplasm] → 3 H+ [cytoplasm] + Succinate [cytoplasm]

443. Sucrose diffusion extracellular to periplasm
   Sucrose [extracellular] ⇌ Sucrose [periplasm]

444. sucrose transport via PEP:Pyr PTS, periplasmatic
   Phosphoenolpyruvate [cytoplasm] + Sucrose [periplasm] → Pyruvate [cytoplasm] + Sucrose 6-phosphate [cytoplasm]

445. sulfoacetate diffusion extracellular to periplasm
   sulfoacetate [extracellular] ⇌ sulfoacetate [periplasm]

446. sulfoacetate transport via ABC system, periplasmatic
   ATP [cytoplasm] + H2O [cytoplasm] + sulfoacetate [periplasm] → ADP [cytoplasm] + H+ [cytoplasm] + phosphate [cytoplasm] + sulfoacetate [cytoplasm]

447. Taurine diffusion extracellular to periplasm
   Taurine [extracellular] ⇌ Taurine [periplasm]

448. taurine transport via ABC system, periplasmatic, EC 3.6.3.36
   ATP [cytoplasm] + H2O [cytoplasm] + Taurine [periplasm] → ADP [cytoplasm] + H+ [cytoplasm] + phosphate [cytoplasm] + Taurine [cytoplasm]

449. Taurocholate diffusion extracellular to periplasm
   taurocholate [extracellular] ⇌ taurocholate [periplasm]

450. taurochenodeoxycholate diffusion extracellular to periplasm
   taurochenodeoxycholate [extracellular] ⇌ taurochenodeoxycholate [periplasm]

451. Taurodeoxycholic acid diffusion extracellular to periplasm
   Taurodeoxycholic acid [extracellular] ⇌ Taurodeoxycholic acid [periplasm]

452. Thiamin diffusion extracellular to periplasm
   Thiamin [extracellular] ⇌ Thiamin [periplasm]

453. thiamine transport via ABC system, periplasmatic
   ATP [cytoplasm] + H2O [cytoplasm] + Thiamin [periplasm] → ADP [cytoplasm] + H+ [cytoplasm] + phosphate [cytoplasm] + Thiamin [cytoplasm]

454. Thiamine Transport in via Proton Antiport, periplasmatic
   H+ [cytoplasm] + Thiamin [periplasm] ⇌ H+ [periplasm] + Thiamin [cytoplasm]

455. L-threonine diffusion extracellular to periplasm
   L-threonine [extracellular] ⇌ L-threonine [periplasm]

456. L-threonine reversible transport via proton symport, periplasmatic
   H+ [periplasm] + L-threonine [periplasm] ⇌ H+ [cytoplasm] + L-threonine [cytoplasm]

457. Thymidine diffusion extracellular to periplasm
   Thymidine [extracellular] ⇌ Thymidine [periplasm]

458. Thymidine Transport in via Proton Symport Reversible, periplasmatic
   H+ [periplasm] + Thymidine [periplasm] ⇌ H+ [cytoplasm] + Thymidine [cytoplasm]

459. Trimethylamine N-oxide diffusion extracellular to periplasm
   Trimethylamine N-oxide [extracellular] ⇌ Trimethylamine N-oxide [periplasm]

460. trimethylamine diffusion extracellular to periplasm
   trimethylamine [extracellular] ⇌ trimethylamine [periplasm]

461. Trimethylamine transport via proton symport, reversible, periplasmatic
   H+ [periplasm] + trimethylamine [periplasm] ⇌ H+ [cytoplasm] + trimethylamine [cytoplasm]

462. Trehalose diffusion extracellular to periplasm
   Trehalose [extracellular] ⇌ Trehalose [periplasm]

463. trehalose transport via PEP:Pyr PTS, periplasmatic, EC 2.7.1.69
   Phosphoenolpyruvate [cytoplasm] + Trehalose [periplasm] → Pyruvate [cytoplasm] + alpha,alpha-Trehalose 6-phosphate [cytoplasm]

464. L-tryptophan diffusion extracellular to periplasm
   L-tryptophan [extracellular] ⇌ L-tryptophan [periplasm]

465. L-tryptophan reversible transport via proton symport, periplasmatic
   H+ [periplasm] + L-tryptophan [periplasm] ⇌ H+ [cytoplasm] + L-tryptophan [cytoplasm]

466. thiosulfate(2-) diffusion extracellular to periplasm
   thiosulfate(2-) [extracellular] ⇌ thiosulfate(2-) [periplasm]

467. thiosulfate transport via ABC system, periplasmatic, EC 3.6.3.25
   ATP [cytoplasm] + H2O [cytoplasm] + thiosulfate(2-) [periplasm] → ADP [cytoplasm] + H+ [cytoplasm] + phosphate [cytoplasm] + thiosulfate(2-) [cytoplasm]

468. tetradecanoate (n-C14:0) diffusion extracellular to periplasm
   tetradecanoate (n-C14:0) [extracellular] ⇌ tetradecanoate (n-C14:0) [periplasm]

469. Tetradecanoate transport via proton symport, periplasmatic
   H+ [periplasm] + tetradecanoate (n-C14:0) [periplasm] → H+ [cytoplasm] + tetradecanoate (n-C14:0) [cytoplasm]

470. tyraminium diffusion extracellular to periplasm
   Tyramine [extracellular] ⇌ Tyramine [periplasm]

471. Tyramine transport in via proton symport reversible, periplasmatic
   H+ [periplasm] + Tyramine [periplasm] ⇌ H+ [cytoplasm] + Tyramine [cytoplasm]

472. L-tyrosine diffusion extracellular to periplasm
   L-tyrosine [extracellular] ⇌ L-tyrosine [periplasm]

473. L-tyrosine reversible transport via proton symport, periplasmatic
   H+ [periplasm] + L-tyrosine [periplasm] ⇌ H+ [cytoplasm] + L-tyrosine [cytoplasm]

474. uracil diffusion extracellular to periplasm
   uracil [extracellular] ⇌ uracil [periplasm]

475. uracil transport in via proton symport, periplasmatic
   H+ [periplasm] + uracil [periplasm] → H+ [cytoplasm] + uracil [cytoplasm]

476. Urea diffusion extracellular to periplasm
   Urea [extracellular] ⇌ Urea [periplasm]

477. Urea Transport via Facilitate Diffusion, periplasmatic
   Urea [periplasm] ⇌ Urea [cytoplasm]

478. Uridine diffusion extracellular to periplasm
   Uridine [extracellular] ⇌ Uridine [periplasm]

479. Uridine Transport in via Proton Symport Reversible, periplasmatic
   H+ [periplasm] + Uridine [periplasm] ⇌ H+ [cytoplasm] + Uridine [cytoplasm]

480. L-valine diffusion extracellular to periplasm
   L-valine [extracellular] ⇌ L-valine [periplasm]

481. L-valine transport via ABC system, periplasmatic
   ATP [cytoplasm] + H2O [cytoplasm] + L-valine [periplasm] → ADP [cytoplasm] + H+ [cytoplasm] + phosphate [cytoplasm] + L-valine [cytoplasm]

482. L-valine reversible transport via proton symport, periplasmatic
   H+ [periplasm] + L-valine [periplasm] ⇌ H+ [cytoplasm] + L-valine [cytoplasm]

483. L-Valine Transport in via Sodium Symport, periplasmatic
   Sodium [periplasm] + L-valine [periplasm] → Sodium [cytoplasm] + L-valine [cytoplasm]

484. Xanthine diffusion extracellular to periplasm
   Xanthine [extracellular] ⇌ Xanthine [periplasm]

485. xanthine transport in via proton symport, periplasmatic
   H+ [periplasm] + Xanthine [periplasm] → H+ [cytoplasm] + Xanthine [cytoplasm]

486. Xylooligosaccharide, xylotetraose diffusion extracellular to periplasm
   Xylooligosaccharide, xylotetraose [extracellular] ⇌ Xylooligosaccharide, xylotetraose [periplasm]

487. Xylotetraose transport via ABC system, periplasmatic
   ATP [cytoplasm] + H2O [cytoplasm] + Xylooligosaccharide, xylotetraose [periplasm] → ADP [cytoplasm] + H+ [cytoplasm] + phosphate [cytoplasm] + Xylooligosaccharide, xylotetraose [cytoplasm]

488. aldehydo-D-xylose diffusion extracellular to periplasm
   aldehydo-D-xylose [extracellular] ⇌ aldehydo-D-xylose [periplasm]

489. D-xylose transport via ABC system, periplasmatic
   ATP [cytoplasm] + H2O [cytoplasm] + aldehydo-D-xylose [periplasm] → ADP [cytoplasm] + H+ [cytoplasm] + phosphate [cytoplasm] + aldehydo-D-xylose [cytoplasm]

490. D-Xylose Reversible Transport, periplasmatic
   aldehydo-D-xylose [periplasm] ⇌ aldehydo-D-xylose [cytoplasm]

491. Zinc diffusion extracellular to periplasm
   Zinc [extracellular] ⇌ Zinc [periplasm]

492. zinc transport via ABC system, periplasmatic, EC 3.6.3.5
   ATP [cytoplasm] + H2O [cytoplasm] + Zinc [periplasm] → ADP [cytoplasm] + H+ [cytoplasm] + phosphate [cytoplasm] + Zinc [cytoplasm]